Pathway: Carbon metabolism - Mycolicibacter heraklionensis
KEGG pathway mher01200
Organism: Mycolicibacter heraklionensis (Prokaryotes > Bacteria > Actinomycetota > Mycolicibacter)
Projected from a reference pathway through KEGG orthologs, so not all of it need apply to this organism.
Class: Pathway map

Pentose phosphate pathway (Pentose phosphate cycle) (module M00004, complete in this genome)
1) beta-D-Glucose 6-phosphate => D-Glucono-1,5-lactone 6-phosphate. beta-D-Glucose 6-phosphate + NADP+ <=> D-Glucono-1,5-lactone 6-phosphate + NADPH + H+ (R02736, EC 1.1.1.363, 1.1.1.49). Catalysed by glucose-6-phosphate 1-dehydrogenase: zwf (K3U94_12730). Alternatively: beta-D-Glucose 6-phosphate + NAD+ <=> D-Glucono-1,5-lactone 6-phosphate + NADH + H+ (R10907, EC 1.1.1.363). Catalysed by glucose-6-phosphate 1-dehydrogenase: zwf.
2) D-Glucono-1,5-lactone 6-phosphate => 6-Phospho-D-gluconate. D-Glucono-1,5-lactone 6-phosphate + H2O <=> 6-Phospho-D-gluconate (R02035, EC 3.1.1.31). Catalysed by 6-phosphogluconolactonase: pgl (K3U94_12740).
3) 6-Phospho-D-gluconate => D-Ribulose 5-phosphate. 6-Phospho-D-gluconate + NADP+ <=> D-Ribulose 5-phosphate + CO2 + NADPH + H+ (R01528, EC 1.1.1.44). Catalysed by 6-phosphogluconate dehydrogenase: gndA (K3U94_11090), gnd (K3U94_11280). Alternatively: 6-Phospho-D-gluconate + NAD+ <=> D-Ribulose 5-phosphate + CO2 + NADH + H+ (R10221, EC 1.1.1.343). Catalysed by 6-phosphogluconate dehydrogenase: gndA, gnd.
4) D-Ribulose 5-phosphate <=> D-Xylulose 5-phosphate (R01529, EC 5.1.3.1). Catalysed by ribulose-phosphate 3-epimerase: rpe (K3U94_00550), rpe (K3U94_12850).
5) From the product of step 3: D-Ribulose 5-phosphate <=> D-Ribose 5-phosphate. D-Ribose 5-phosphate <=> D-Ribulose 5-phosphate (R01056, EC 5.3.1.6). Catalysed by ribose 5-phosphate isomerase B: K3U94_07920.
6) D-Ribose 5-phosphate + D-Xylulose 5-phosphate <=> Sedoheptulose 7-phosphate + D-Glyceraldehyde 3-phosphate. Sedoheptulose 7-phosphate + D-Glyceraldehyde 3-phosphate <=> D-Ribose 5-phosphate + D-Xylulose 5-phosphate (R01641, EC 2.2.1.1). Catalysed by transketolase: tkt (K3U94_12720).
7) Sedoheptulose 7-phosphate + D-Glyceraldehyde 3-phosphate <=> D-Erythrose 4-phosphate + D-Fructose 6-phosphate (R08575, EC 2.2.1.2). Catalysed by transaldolase: tal (K3U94_12725).
8) D-Erythrose 4-phosphate + D-Xylulose 5-phosphate <=> D-Fructose 6-phosphate + D-Glyceraldehyde 3-phosphate. D-Fructose 6-phosphate + D-Glyceraldehyde 3-phosphate <=> D-Erythrose 4-phosphate + D-Xylulose 5-phosphate (R01067, EC 2.2.1.1). Catalysed by transketolase: tkt.
9) D-Fructose 6-phosphate <=> alpha-D-Glucose 6-phosphate. alpha-D-Glucose 6-phosphate <=> D-Fructose 6-phosphate (R13199, EC 5.3.1.9). Catalysed by glucose-6-phosphate isomerase: pgi (K3U94_04875).
10) alpha-D-Glucose 6-phosphate <=> beta-D-Glucose 6-phosphate (R02739, EC 5.3.1.9). Catalysed by glucose-6-phosphate isomerase: pgi.

Glycolysis (Embden-Meyerhof pathway), glucose => pyruvate (module M00001, complete in this genome)
1) alpha-D-Glucose => alpha-D-Glucose 6-phosphate. ATP + alpha-D-Glucose <=> ADP + alpha-D-Glucose 6-phosphate (R01786, EC 2.7.1.2). Catalysed by glucokinase: K3U94_03770. Alternatively: Polyphosphate + alpha-D-Glucose <=> Polyphosphate + alpha-D-Glucose 6-phosphate (R02189, EC 2.7.1.63). Catalysed by polyphosphate glucokinase: K3U94_13835.
2) alpha-D-Glucose 6-phosphate <=> D-Fructose 6-phosphate. Reaction R13199 (pgi), as in step 9 of module M00004.
3) D-Fructose 6-phosphate => D-Fructose 1,6-bisphosphate. ATP + D-Fructose 6-phosphate <=> ADP + D-Fructose 1,6-bisphosphate (R00756, EC 2.7.1.11). Catalysed by 6-phosphofructokinase 2: K3U94_12890; ATP-dependent phosphofructokinase / diphosphate-dependent phosphofructokinase: K3U94_03630, K3U94_15635.
4) D-Fructose 1,6-bisphosphate <=> Glycerone phosphate + D-Glyceraldehyde 3-phosphate (R01068, EC 4.1.2.13). Catalysed by fructose-bisphosphate aldolase, class II: fbaA (K3U94_02080).
5) Glycerone phosphate <=> D-Glyceraldehyde 3-phosphate. D-Glyceraldehyde 3-phosphate <=> Glycerone phosphate (R01015, EC 5.3.1.1). Catalysed by triosephosphate isomerase (TIM): tpiA (K3U94_12775).
6) D-Glyceraldehyde 3-phosphate <=> 3-Phospho-D-glyceroyl phosphate. D-Glyceraldehyde 3-phosphate + Orthophosphate + NAD+ <=> 3-Phospho-D-glyceroyl phosphate + NADH + H+ (R01061, EC 1.2.1.12). Catalysed by glyceraldehyde 3-phosphate dehydrogenase (phosphorylating): gap (K3U94_12785).
7) 3-Phospho-D-glyceroyl phosphate <=> 3-Phospho-D-glycerate. ATP + 3-Phospho-D-glycerate <=> ADP + 3-Phospho-D-glyceroyl phosphate (R01512, EC 2.7.2.3). Catalysed by phosphoglycerate kinase: K3U94_12780.
8) 3-Phospho-D-glycerate <=> 2-Phospho-D-glycerate. 2-Phospho-D-glycerate <=> 3-Phospho-D-glycerate (R01518, EC 5.4.2.11). Catalysed by 2,3-bisphosphoglycerate-dependent phosphoglycerate mutase: K3U94_02780.
9) 2-Phospho-D-glycerate <=> Phosphoenolpyruvate. 2-Phospho-D-glycerate <=> Phosphoenolpyruvate + H2O (R00658, EC 4.2.1.11). Catalysed by enolase 1/2/3: eno (K3U94_05510), eno (K3U94_14965).
10) Phosphoenolpyruvate => Pyruvate. ATP + Pyruvate <=> ADP + Phosphoenolpyruvate (R00200, EC 2.7.1.40). Catalysed by pyruvate kinase: pyk (K3U94_12030).

Citrate cycle (TCA cycle, Krebs cycle) (module M00009, complete in this genome)
1) Acetyl-CoA + Oxaloacetate <=> Citrate. Citrate + CoA <=> Acetyl-CoA + H2O + Oxaloacetate (R00351, EC 2.3.3.1). Catalysed by citrate synthase: K3U94_04400, K3U94_04415, K3U94_06135.
2) Citrate => Isocitrate. Citrate <=> cis-Aconitate + H2O (R01325, EC 4.2.1.3). Catalysed by aconitate hydratase: K3U94_11790, acnA (K3U94_12590). Then: Isocitrate <=> cis-Aconitate + H2O (R01900, EC 4.2.1.3). Catalysed by aconitate hydratase: K3U94_11790, acnA. Alternatively: Citrate <=> Isocitrate (R01324, EC 4.2.1.3). Catalysed by aconitate hydratase: K3U94_11790, acnA.
3) Isocitrate => 2-Oxoglutarate. Isocitrate + NADP+ <=> Oxalosuccinate + NADPH + H+ (R01899, EC 1.1.1.42). Catalysed by isocitrate dehydrogenase: K3U94_17940. Then: Oxalosuccinate <=> 2-Oxoglutarate + CO2 (R00268, EC 1.1.1.42). Catalysed by isocitrate dehydrogenase: K3U94_17940. Alternatively: Isocitrate + NADP+ <=> 2-Oxoglutarate + CO2 + NADPH + H+ (R00267, EC 1.1.1.42). Catalysed by isocitrate dehydrogenase: K3U94_17940.
4) 2-Oxoglutarate + Enzyme N6-(lipoyl)lysine => [Dihydrolipoyllysine-residue succinyltransferase] S-succinyldihydrolipoyllysine. 2-Oxoglutarate + Thiamin diphosphate <=> 3-Carboxy-1-hydroxypropyl-ThPP + CO2 (R00621, EC 1.2.4.2). Catalysed by multifunctional 2-oxoglutarate metabolism enzyme: K3U94_06735. Then: 3-Carboxy-1-hydroxypropyl-ThPP + Enzyme N6-(lipoyl)lysine <=> [Dihydrolipoyllysine-residue succinyltransferase] S-succinyldihydrolipoyllysine + Thiamin diphosphate (R03316, EC 1.2.4.2). Catalysed by multifunctional 2-oxoglutarate metabolism enzyme: K3U94_06735. Alternatively: 2-Oxoglutarate + Enzyme N6-(lipoyl)lysine <=> [Dihydrolipoyllysine-residue succinyltransferase] S-succinyldihydrolipoyllysine + CO2 (R01700, EC 1.2.4.2). Catalysed by multifunctional 2-oxoglutarate metabolism enzyme: K3U94_06735.
5) [Dihydrolipoyllysine-residue succinyltransferase] S-succinyldihydrolipoyllysine => Succinyl-CoA + Enzyme N6-(dihydrolipoyl)lysine. Succinyl-CoA + Enzyme N6-(dihydrolipoyl)lysine <=> CoA + [Dihydrolipoyllysine-residue succinyltransferase] S-succinyldihydrolipoyllysine (R02570, EC 2.3.1.61). Catalysed by multifunctional 2-oxoglutarate metabolism enzyme: K3U94_06735.
6) Enzyme N6-(dihydrolipoyl)lysine => Enzyme N6-(lipoyl)lysine. Enzyme N6-(dihydrolipoyl)lysine + NAD+ <=> Enzyme N6-(lipoyl)lysine + NADH + H+ (R07618, EC 1.8.1.4). Catalysed by dihydrolipoyl dehydrogenase: K3U94_00590, lpdA (K3U94_02620).
Alternative to steps 4-5: 2-Oxoglutarate <=> Succinyl-CoA. 2 Reduced ferredoxin + Succinyl-CoA + CO2 + 2 H+ <=> 2 Oxidized ferredoxin + 2-Oxoglutarate + CoA (R01197, EC 1.2.7.11, 1.2.7.3). Catalysed by 2-oxoglutarate/2-oxoacid ferredoxin oxidoreductase subunit alpha: K3U94_07975; 2-oxoglutarate/2-oxoacid ferredoxin oxidoreductase subunit beta: K3U94_07980.
7) Succinyl-CoA <=> Succinate. ATP + Succinate + CoA <=> ADP + Orthophosphate + Succinyl-CoA (R00405, EC 6.2.1.5). Catalysed by succinyl-CoA synthetase alpha subunit: sucD (K3U94_04905); succinyl-CoA synthetase beta subunit: sucC (K3U94_04900).
8) Succinate <=> Fumarate. Quinone + Succinate <=> Hydroquinone + Fumarate (R02164, EC 1.3.5.1). Catalysed by succinate dehydrogenase flavoprotein subunit: K3U94_01330, sdhA (K3U94_17720); succinate dehydrogenase iron-sulfur subunit: K3U94_01325, K3U94_17725; succinate dehydrogenase cytochrome b subunit: sdhC (K3U94_17710); succinate dehydrogenase membrane anchor subunit: K3U94_17715.
9) Fumarate <=> (S)-Malate. (S)-Malate <=> Fumarate + H2O (R01082, EC 4.2.1.2). Catalysed by fumarate hydratase, class II: K3U94_05865.
10) (S)-Malate => Oxaloacetate. (S)-Malate + NAD+ <=> Oxaloacetate + NADH + H+ (R00342, EC 1.1.1.37). Catalysed by malate dehydrogenase: K3U94_06710. Alternatively: (S)-Malate + Quinone <=> Oxaloacetate + Hydroquinone (R00361, EC 1.1.5.4). Catalysed by malate dehydrogenase (quinone): mqo (K3U94_14675).

Glyoxylate cycle (module M00012, complete in this genome)
1) Acetyl-CoA + Oxaloacetate <=> Citrate. Reaction R00351 (K3U94_04400, K3U94_04415, K3U94_06135), as in step 1 of module M00009.
2) Citrate => cis-Aconitate. Reaction R01325 (K3U94_11790, acnA), as in step 2 of module M00009.
3) cis-Aconitate => Isocitrate. Reaction R01900 (K3U94_11790, acnA), as in step 2 of module M00009.
4) Isocitrate => Glyoxylate. Isocitrate <=> Succinate + Glyoxylate (R00479, EC 4.1.3.1). Catalysed by isocitrate/methylisocitrate lyase: aceA (K3U94_02660), aceA (K3U94_11475).
5) Acetyl-CoA + Glyoxylate <=> (S)-Malate. (S)-Malate + CoA <=> Acetyl-CoA + H2O + Glyoxylate (R00472, EC 2.3.3.9). Catalysed by malate synthase: K3U94_11050.
6) (S)-Malate <=> Oxaloacetate. Reaction R00342 (K3U94_06710), as in step 10 of module M00009.

Glycine cleavage system (module M00621, complete in this genome)
1) Glycine + Lipoylprotein <=> [Protein]-S8-aminomethyldihydrolipoyllysine + CO2 (R03425, EC 1.4.4.2). Catalysed by glycine cleavage system P protein (glycine dehydrogenase): gcvP (K3U94_11035).
2) [Protein]-S8-aminomethyldihydrolipoyllysine + Tetrahydrofolate <=> Dihydrolipoylprotein + 5,10-Methylenetetrahydrofolate + Ammonia (R04125, EC 2.1.2.10). Catalysed by glycine cleavage system T protein (aminomethyltransferase): gcvT (K3U94_09390).
3) Dihydrolipoylprotein => Lipoylprotein. Dihydrolipoylprotein + NAD+ <=> Lipoylprotein + NADH + H+ (R03815, EC 1.8.1.4). Catalysed by dihydrolipoyl dehydrogenase: K3U94_00590, lpdA.
4) From the substrate of step 2: Glycine + Tetrahydrofolate => Ammonia + 5,10-Methylenetetrahydrofolate. Glycine + Tetrahydrofolate + NAD+ <=> 5,10-Methylenetetrahydrofolate + Ammonia + CO2 + NADH + H+ (R01221, EC 1.4.1.27). Catalysed by glycine cleavage system P protein (glycine dehydrogenase): gcvP; dihydrolipoyl dehydrogenase: K3U94_00590, lpdA; glycine cleavage system T protein (aminomethyltransferase): gcvT; glycine cleavage system H protein: gcvH (K3U94_10995).

Serine biosynthesis, glycerate-3P => serine (module M00020, complete in this genome)
1) 3-Phospho-D-glycerate => 3-Phosphonooxypyruvate. 3-Phospho-D-glycerate + NAD+ <=> 3-Phosphonooxypyruvate + NADH + H+ (R01513, EC 1.1.1.95). Catalysed by D-3-phosphoglycerate dehydrogenase / 2-oxoglutarate reductase: serA (K3U94_15545).
2) 3-Phosphonooxypyruvate => O-Phospho-L-serine. O-Phospho-L-serine + 2-Oxoglutarate <=> 3-Phosphonooxypyruvate + L-Glutamate (R04173, EC 2.6.1.52). Catalysed by phosphoserine aminotransferase: serC (K3U94_04385).
3) O-Phospho-L-serine => L-Serine. O-Phospho-L-serine + H2O <=> L-Serine + Orthophosphate (R00582, EC 3.1.3.3). Catalysed by phosphoserine phosphatase: serB (K3U94_15865).

Propanoyl-CoA metabolism, propanoyl-CoA => succinyl-CoA (module M00741, complete in this genome)
1) Propanoyl-CoA => (S)-Methylmalonyl-CoA. ATP + Propanoyl-CoA + HCO3- <=> ADP + Orthophosphate + (S)-Methylmalonyl-CoA (R01859, EC 6.4.1.3). Catalysed by acetyl-CoA/propionyl-CoA/long-chain acyl-CoA carboxylase, biotin carboxylase, biotin carboxyl carrier protein: K3U94_17205; acetyl-CoA/propionyl-CoA carboxylase carboxyl transferase subunit: K3U94_09070; propionyl-CoA/long-chain acyl-CoA carboxylase carboxyl transferase subunit: K3U94_17180; acyl-CoA carboxylase epsilon subunit: K3U94_17185.
2) (S)-Methylmalonyl-CoA => (R)-Methylmalonyl-CoA. (R)-Methylmalonyl-CoA <=> (S)-Methylmalonyl-CoA (R02765, EC 5.1.99.1). Catalysed by methylmalonyl-CoA/ethylmalonyl-CoA epimerase: mce (K3U94_07405).
3) (R)-Methylmalonyl-CoA <=> Succinyl-CoA (R00833, EC 5.4.99.2). Catalysed by methylmalonyl-CoA mutase: scpA (K3U94_12485), mutA (K3U94_12490); methylmalonyl-CoA mutase, N-terminal domain: K3U94_03960; methylmalonyl-CoA mutase, C-terminal domain: K3U94_03965.

Cysteine biosynthesis, serine => cysteine (module M00021, complete in this genome)
1) L-Serine => O-Acetyl-L-serine. L-Serine + Acetyl-CoA <=> O-Acetyl-L-serine + CoA (R00586, EC 2.3.1.30). Catalysed by serine O-acetyltransferase: cysE (K3U94_21460).
2) O-Acetyl-L-serine + Hydrogen sulfide => L-Cysteine. O-Acetyl-L-serine + Hydrogen sulfide <=> L-Cysteine + Acetate (R00897, EC 2.5.1.47). Catalysed by cysteine synthase: cysK (K3U94_21455), K3U94_21655.

Phosphate acetyltransferase-acetate kinase pathway, acetyl-CoA => acetate (module M00579, complete in this genome)
1) Acetyl-CoA <=> Acetyl phosphate. Acetyl-CoA + Orthophosphate <=> CoA + Acetyl phosphate (R00230, EC 2.3.1.8). Catalysed by phosphate acetyltransferase: pta (K3U94_17130).
2) Acetyl phosphate <=> Acetate. ATP + Acetate <=> ADP + Acetyl phosphate (R00315, EC 2.7.2.1). Catalysed by acetate kinase: K3U94_17125.

Reductive pentose phosphate cycle (Calvin cycle) (module M00165, partly present)
1) CO2 + D-Ribulose 1,5-bisphosphate => 3-Phospho-D-glycerate. Reaction R00024. No gene is listed for this step.
2) 3-Phospho-D-glycerate <=> 3-Phospho-D-glyceroyl phosphate. Reaction R01512 (K3U94_12780), as in step 7 of module M00001.
3) 3-Phospho-D-glyceroyl phosphate <=> D-Glyceraldehyde 3-phosphate. Reaction R01061 (gap), as in step 6 of module M00001.
4) D-Glyceraldehyde 3-phosphate <=> Glycerone phosphate. Reaction R01015 (tpiA), as in step 5 of module M00001.
5) D-Glyceraldehyde 3-phosphate + Glycerone phosphate <=> D-Fructose 1,6-bisphosphate. Reaction R01068 (fbaA), as in step 4 of module M00001.
6) D-Fructose 1,6-bisphosphate => D-Fructose 6-phosphate. D-Fructose 1,6-bisphosphate + H2O <=> D-Fructose 6-phosphate + Orthophosphate (R00762, EC 3.1.3.11). Catalysed by fructose-1,6-bisphosphatase II: glpX (K3U94_05870).
7) D-Fructose 6-phosphate + D-Glyceraldehyde 3-phosphate <=> D-Erythrose 4-phosphate + D-Xylulose 5-phosphate. Reaction R01067 (tkt), as in step 8 of module M00004.
8) D-Erythrose 4-phosphate + Glycerone phosphate => Sedoheptulose 1,7-bisphosphate. Sedoheptulose 1,7-bisphosphate <=> Glycerone phosphate + D-Erythrose 4-phosphate (R01829, EC 4.1.2.13). Catalysed by fructose-bisphosphate aldolase, class II: fbaA.
9) From the product of step 7: D-Erythrose 4-phosphate + D-Fructose 6-phosphate <=> Sedoheptulose 7-phosphate + D-Glyceraldehyde 3-phosphate. Reaction R08575 (tal), as in step 7 of module M00004.
10) From the product of step 8: Sedoheptulose 1,7-bisphosphate => Sedoheptulose 7-phosphate. Reaction R01845. No gene is listed for this step.
11) Sedoheptulose 7-phosphate + D-Glyceraldehyde 3-phosphate <=> D-Ribose 5-phosphate + D-Xylulose 5-phosphate. Reaction R01641 (tkt), as in step 6 of module M00004.
12) D-Ribose 5-phosphate <=> D-Ribulose 5-phosphate. Reaction R01056 (K3U94_07920), as in step 5 of module M00004.
13) From the product of step 11: D-Xylulose 5-phosphate <=> D-Ribulose 5-phosphate. Reaction R01529 (rpe), as in step 4 of module M00004.
14) D-Ribulose 5-phosphate => D-Ribulose 1,5-bisphosphate. Reaction R01523. No gene is listed for this step.

Reductive citrate cycle (Arnon-Buchanan cycle) (module M00173, partly present)
1) Acetyl-CoA <=> Pyruvate. 2 Reduced ferredoxin + Acetyl-CoA + CO2 + 2 H+ <=> 2 Oxidized ferredoxin + Pyruvate + CoA (R01196, EC 1.2.7.11). Catalysed by 2-oxoglutarate/2-oxoacid ferredoxin oxidoreductase subunit alpha: K3U94_07975; 2-oxoglutarate/2-oxoacid ferredoxin oxidoreductase subunit beta: K3U94_07980.
2) Pyruvate => Phosphoenolpyruvate. ATP + Pyruvate + H2O <=> AMP + Phosphoenolpyruvate + Orthophosphate (R00199, EC 2.7.9.2). Catalysed by pyruvate, water dikinase: ppsA (K3U94_12750).
3) Phosphoenolpyruvate => Oxaloacetate. Reaction R00345. No gene is listed for this step.
Alternative to steps 2-3: Pyruvate => Oxaloacetate. ATP + Pyruvate + HCO3- <=> ADP + Orthophosphate + Oxaloacetate (R00344, EC 6.4.1.1). Catalysed by pyruvate carboxylase: K3U94_15290.
4) Oxaloacetate <=> (S)-Malate. Reaction R00342 (K3U94_06710), as in step 10 of module M00009.
5) (S)-Malate <=> Fumarate. Reaction R01082 (K3U94_05865), as in step 9 of module M00009.
6) Fumarate <=> Succinate. Reaction R02164 (K3U94_01330, sdhA, K3U94_01325, K3U94_17725, sdhC, K3U94_17715), as in step 8 of module M00009.
7) Succinate <=> Succinyl-CoA. Reaction R00405 (sucD, sucC), as in step 7 of module M00009.
8) Succinyl-CoA <=> 2-Oxoglutarate. Reaction R01197 (K3U94_07975, K3U94_07980), as in the alternative to steps 4-5 of module M00009.
9) 2-Oxoglutarate <=> Isocitrate. Reaction R00267 (K3U94_17940), as in step 3 of module M00009.
10) Isocitrate => cis-Aconitate. Reaction R01900 (K3U94_11790, acnA), as in step 2 of module M00009.
11) cis-Aconitate => Citrate. Reaction R01325 (K3U94_11790, acnA), as in step 2 of module M00009.
12) Citrate => (3S)-Citryl-CoA. Reaction R01322. No gene is listed for this step.
13) (3S)-Citryl-CoA => Oxaloacetate + Acetyl-CoA. Reaction R00354. No gene is listed for this step.

Further reactions
Acetyl-CoA => Malonyl-CoA. ATP + Acetyl-CoA + HCO3- <=> ADP + Orthophosphate + Malonyl-CoA (R00742, EC 6.4.1.2). Catalysed by acetyl-CoA carboxylase biotin carboxyl carrier protein: K3U94_16715; acetyl-CoA/propionyl-CoA/long-chain acyl-CoA carboxylase, biotin carboxylase, biotin carboxyl carrier protein: K3U94_17205; acetyl-CoA/propionyl-CoA carboxylase carboxyl transferase subunit: K3U94_09070.
3-Hydroxypropionyl-CoA => Propenoyl-CoA. 3-Hydroxypropionyl-CoA <=> Propenoyl-CoA + H2O (R03045, EC 4.2.1.17). Catalysed by 3-hydroxyacyl-CoA dehydrogenase / enoyl-CoA hydratase / 3-hydroxybutyryl-CoA epimerase: K3U94_04235.
Crotonoyl-CoA <=> (S)-3-Hydroxybutanoyl-CoA. (S)-3-Hydroxybutanoyl-CoA <=> Crotonoyl-CoA + H2O (R03026, EC 4.2.1.150, 4.2.1.17). Catalysed by short-chain-enoyl-CoA hydratase: K3U94_03385; 3-hydroxyacyl-CoA dehydrogenase / enoyl-CoA hydratase / 3-hydroxybutyryl-CoA epimerase: K3U94_04235.
(S)-3-Hydroxybutanoyl-CoA <=> Acetoacetyl-CoA. (S)-3-Hydroxybutanoyl-CoA + NAD+ <=> Acetoacetyl-CoA + NADH + H+ (R01975, EC 1.1.1.35). Catalysed by 3-hydroxyacyl-CoA dehydrogenase / enoyl-CoA hydratase / 3-hydroxybutyryl-CoA epimerase: K3U94_04235.
Acetoacetyl-CoA <=> Acetyl-CoA. 2 Acetyl-CoA <=> CoA + Acetoacetyl-CoA (R00238, EC 2.3.1.9). Catalysed by acetyl-CoA C-acetyltransferase: K3U94_01285, K3U94_04230, K3U94_04910, K3U94_05720, K3U94_07410, K3U94_09725, K3U94_10830, K3U94_11170, K3U94_19320, K3U94_20685, K3U94_20855, K3U94_20950.
(2S)-Ethylmalonyl-CoA <=> (2R)-Ethylmalonyl-CoA (R09979, EC 5.1.99.1). Catalysed by methylmalonyl-CoA/ethylmalonyl-CoA epimerase: mce.
Hydrogen peroxide => Oxygen. 2 Hydrogen peroxide <=> Oxygen + 2 H2O (R00009, EC 1.11.1.6). Catalysed by catalase: K3U94_01535, K3U94_17230, K3U94_21810.
Glycine => L-Serine. 5,10-Methylenetetrahydrofolate + Glycine + H2O <=> Tetrahydrofolate + L-Serine (R00945, EC 2.1.2.1). Catalysed by glycine hydroxymethyltransferase: K3U94_05830.
(S)-Malate <=> Pyruvate. (S)-Malate + NAD+ <=> Pyruvate + CO2 + NADH + H+ (R00214, EC 1.1.1.38). Catalysed by malate dehydrogenase (oxaloacetate-decarboxylating): K3U94_06720, K3U94_10780.
5,10-Methylenetetrahydromethanopterin => 5-Methyl-5,6,7,8-tetrahydromethanopterin. 5,10-Methylenetetrahydromethanopterin + Reduced coenzyme F420 <=> 5-Methyl-5,6,7,8-tetrahydromethanopterin + Coenzyme F420 (R04464, EC 1.5.98.2). Catalysed by 5,10-methylenetetrahydromethanopterin reductase: K3U94_10745.
Acetate => Acetyl-CoA. ATP + Acetate + CoA <=> AMP + Diphosphate + Acetyl-CoA (R00235, EC 6.2.1.1). Catalysed by acetyl-CoA synthetase: acsA (K3U94_12950), acs (K3U94_21570).
10-Formyltetrahydrofolate => 5,10-Methenyltetrahydrofolate. 5,10-Methenyltetrahydrofolate + H2O <=> 10-Formyltetrahydrofolate + H+ (R01655, EC 3.5.4.9). Catalysed by methylenetetrahydrofolate dehydrogenase (NADP+) / methenyltetrahydrofolate cyclohydrolase: K3U94_17995.
5,10-Methenyltetrahydrofolate => 5,10-Methylenetetrahydrofolate. 5,10-Methylenetetrahydrofolate + NADP+ <=> 5,10-Methenyltetrahydrofolate + NADPH (R01220, EC 1.5.1.5). Catalysed by methylenetetrahydrofolate dehydrogenase (NADP+) / methenyltetrahydrofolate cyclohydrolase: K3U94_17995.
Propanoyl-CoA => Propenoyl-CoA. Propanoyl-CoA + Oxygen <=> Propenoyl-CoA + Hydrogen peroxide (R12356, EC 1.3.3.6). Catalysed by acyl-CoA oxidase: K3U94_08680.
3-Oxopropanoate => Acetyl-CoA. 3-Oxopropanoate + CoA + NAD+ <=> Acetyl-CoA + CO2 + NADH + H+ (R00705, EC 1.2.1.18, 1.2.1.27). Catalysed by malonate-semialdehyde dehydrogenase (acetylating) / methylmalonate-semialdehyde dehydrogenase: K3U94_18705.
3-Oxopropanoate => Acetyl-CoA. 3-Oxopropanoate + CoA + NADP+ <=> Acetyl-CoA + CO2 + NADPH + H+ (R00706, EC 1.2.1.18). Catalysed by malonate-semialdehyde dehydrogenase (acetylating) / methylmalonate-semialdehyde dehydrogenase: K3U94_18705.
D-Ribose 5-phosphate <=> 5-Phospho-alpha-D-ribose 1-diphosphate. ATP + D-Ribose 5-phosphate <=> AMP + 5-Phospho-alpha-D-ribose 1-diphosphate (R01049, EC 2.7.6.1). Catalysed by ribose-phosphate pyrophosphokinase: K3U94_05360.
2-Methylcitrate => (Z)-But-2-ene-1,2,3-tricarboxylate. 2-Methylcitrate <=> (Z)-But-2-ene-1,2,3-tricarboxylate + H2O (R04424, EC 4.2.1.79). Catalysed by 2-methylcitrate dehydratase: K3U94_06125.
Pyruvate => Acetyl-CoA. Pyruvate + CoA + NAD+ <=> Acetyl-CoA + CO2 + NADH + H+ (R00209, EC 1.2.1.104). Catalysed by pyruvate dehydrogenase E1 component subunit alpha: pdhA (K3U94_12955); pyruvate dehydrogenase E1 component subunit beta: K3U94_12960; pyruvate dehydrogenase E1 component: aceE (K3U94_09100); dihydrolipoyl dehydrogenase: K3U94_00590, lpdA; pyruvate dehydrogenase E2 component (dihydrolipoyllysine-residue acetyltransferase): sucB (K3U94_09370), K3U94_12965.
Butanoyl-CoA => Crotonoyl-CoA. Butanoyl-CoA + FAD <=> FADH2 + Crotonoyl-CoA (R01175, EC 1.3.3.6). Catalysed by acyl-CoA oxidase: K3U94_08680.
(S)-3-Hydroxybutanoyl-CoA <=> Acetoacetyl-CoA. (S)-3-Hydroxybutanoyl-CoA + NADP+ <=> Acetoacetyl-CoA + NADPH + H+ (R01976, EC 1.1.1.157). Catalysed by 3-hydroxybutyryl-CoA dehydrogenase: K3U94_02665.
2-Oxoglutarate => Succinyl-CoA. 2-Oxoglutarate + CoA + NAD+ <=> Succinyl-CoA + CO2 + NADH + H+ (R08549, EC 1.2.1.105). Catalysed by dihydrolipoyl dehydrogenase: K3U94_00590, lpdA; multifunctional 2-oxoglutarate metabolism enzyme: K3U94_06735.
alpha-D-Glucose 6-phosphate <=> beta-D-Fructose 6-phosphate (R02740, EC 5.3.1.9). Catalysed by glucose-6-phosphate isomerase: pgi.
L-Serine => Ammonia + Pyruvate. L-Serine <=> Pyruvate + Ammonia (R00220, EC 4.3.1.19). Catalysed by threonine dehydratase: ilvA (K3U94_12235), K3U94_18900.
Formate => CO2. Formate + NAD+ <=> H+ + CO2 + NADH (R00519, EC 1.17.1.9). Catalysed by formate dehydrogenase: K3U94_01530; formate dehydrogenase major subunit: fdnG (K3U94_01585); formate dehydrogenase iron-sulfur subunit: K3U94_01580.
Formaldehyde => Formate. S-(Hydroxymethyl)glutathione + NAD+ <=> S-Formylglutathione + NADH + H+ (R06983, EC 1.1.1.284). Catalysed by S-(hydroxymethyl)glutathione dehydrogenase / alcohol dehydrogenase: K3U94_00905, K3U94_20390.

Other genes on the map
prpB (K3U94_06130): methylisocitrate lyase [K03417; EC 4.1.3.30]

Modules complete in this genome
Serine biosynthesis, glycerate-3P => serine (M00020)
Cysteine biosynthesis, serine => cysteine (M00021)
Citrate cycle, first carbon oxidation, oxaloacetate => 2-oxoglutarate (M00010)
Citrate cycle, second carbon oxidation, 2-oxoglutarate => oxaloacetate (M00011)
Glyoxylate cycle (M00012)
Glycolysis, core module involving three-carbon compounds (M00002)
Pentose phosphate pathway (Pentose phosphate cycle) (M00004)
PRPP biosynthesis, ribose-5P => PRPP (M00005)
Pentose phosphate pathway, oxidative phase, glucose-6P => ribulose-5P (M00006)
Glycolysis (Embden-Meyerhof pathway), glucose => pyruvate (M00001)
Pentose phosphate pathway, non-oxidative phase, fructose-6P => ribose-5P (M00007)
Citrate cycle (TCA cycle, Krebs cycle) (M00009)
Propanoyl-CoA metabolism, propanoyl-CoA => succinyl-CoA (M00741)
Glycine cleavage system (M00621)
Phosphate acetyltransferase-acetate kinase pathway, acetyl-CoA => acetate (M00579)
Pyruvate oxidation, pyruvate => acetyl-CoA (M00307)
Methylcitrate cycle (M00982)
